Isoleucine degradation in Homo sapiens
Subsystem of S1SBMLmodel (Benjamin-Reyes-S/Constraint_Based_Models_statistics-comparison), a genome-scale metabolic model of Homo sapiens. It holds 6 reactions and 13 genes.

- 2-Oxoglutarate + L-Isoleucine <=> L-Glutamate + (S)-3-Methyl-2-oxopentanoic acid in the mitochondrion. ILETAm L-Isoleucine + 2-Oxoglutarate --> (S)-3-Methyl-2-oxopentanoicacid + L-Glutamate (EC 2.6.1.42), encoded by BCAT2. KEGG R02199; MetaNetX MNXR190730.
- NAD + CoA + (S)-3-Methyl-2-oxopentanoic acid => NADH + CO2 + 2-Methylbutanoyl-CoA in the mitochondrion. OIVD3m NAD+ + CoA + (S)-3-Methyl-2-oxopentanoicacid -> NADH + CO2 + (S)-2-Methylbutanoyl-CoA (EC 1.2.4.4, 2.3.1.168, 1.8.1.4, 1.2.1.25), encoded by (BCKDHB and DLD and DBT and BCKDHA) or (BCKDHB and DBT and BCKDHA). KEGG R07603, R07604, R03174, R07618; MetaNetX MNXR188589.
- 2-Methylbutanoyl-CoA + Ubiquinone => 2-Methylbut-2-enoyl-CoA + Ubiquinol in the mitochondrion. r0603 (S)-2-Methylbutanoyl-CoA + Q --> 2-Methylbut-2-enoyl-CoA + QH2 (EC 1.3.8.1), encoded by ACADS or ACADSB. KEGG R03172; MetaNetX MNXR163347.
- H2O + 2-Methylbut-2-enoyl-CoA => (2S,3S)-3-Hydroxy-2-methylbutanoyl-CoA in the mitochondrion. ECOAH9m 2-Methylbut-2-enoyl-CoA + H2O --> (2S,3S)-3-Hydroxy-2-methylbutanoyl-CoA (EC 4.2.1.17, 4.2.1.150), encoded by ECHS1. KEGG R04204; MetaNetX MNXR190958.
- NAD + (2S,3S)-3-Hydroxy-2-methylbutanoyl-CoA <=> H + NADH + 2-Methylacetoacetyl-CoA in the mitochondrion. HACD9m (2S,3S)-3-Hydroxy-2-methylbutanoyl-CoA + NAD+ --> 2-Methylacetoacetyl-CoA + NADH + H+ (EC 1.1.1.35, 1.1.1.178), encoded by HADH or HSD17B10. KEGG R04203; MetaNetX MNXR188214.
- CoA + 2-Methylacetoacetyl-CoA => Acetyl-CoA + Propanoyl-CoA in the mitochondrion. ACACT10m CoA + 2-Methylacetoacetyl-CoA --> Propanoyl-CoA + Acetyl-CoA (EC 2.3.1.16, 2.3.1.9), encoded by ACAA2 or (HADHA and HADHB and ACAA2). KEGG R00927; MetaNetX MNXR190496.

Genes: BCAT2, BCKDHB, DLD, DBT, BCKDHA, ACADS, ACADSB, ECHS1, HADH, HSD17B10, ACAA2, HADHA, HADHB